Pathway: Biotin metabolism - Clostridium botulinum F 230613
KEGG pathway cbm00780
Organism: Clostridium botulinum F 230613 (Prokaryotes > Bacteria > Clostridia > Clostridium)
The steps and any description are KEGG's general ones. This genome's genes are matched to them by orthology.
Class: Metabolism > Metabolism of cofactors and vitamins

Biotin (vitamin H or vitamin B7) is the essential cofactor of biotin-dependent carboxylases, such as pyruvate carboxylase and acetyl-CoA carboxylase. Mammals cannot synthesize biotin, while in bacteria, fungi, and plants it is synthesized from pimelate thioester through different pathways. In E. coli and many organisms, pimelate thioester is derived from malonyl-ACP. The pathway starts with the methylation to malonyl-ACP methyl ester, followed by the fatty acid chain elongation cycle to form pimeloyl-ACP methyl ester, which is then demethylated to form pimeloyl-ACP. Pimeloyl-ACP is converted to biotin through the final four steps in the biotin bicyclic ring assembly, which are conserved among biotin-producing organisms. In B. subtilis, biotin is derived from pimeloyl-ACP formed by oxidative cleavage of long-chain acyl-ACPs. Some bacteria synthesize biotin from pimeloyl-CoA derived from pimelate. Biotin is covalently attached to biotin-dependent carboxylase by biotin protein ligase, also known as holocarboxylase synthase in mammals, to form an active holocarboxylase. After degradation of the biotinylated carboxylase into biocytin, it is further degraded by biotinidase to release free biotin, which is recycled in holocarboxylase synthesis. Biotin is catabolized by beta-oxidation of the valeric acid side chain or oxidation of sulfur in the heterocyclic ring.

## Pimeloyl-ACP biosynthesis, BioC-BioH pathway, malonyl-ACP => pimeloyl-ACP (module M00572, partly present)
1) Malonyl-[acyl-carrier protein] => Malonyl-[acp] methyl ester. Reaction R09543. No gene is listed for this step.
2) Malonyl-[acp] methyl ester => 3-Ketoglutaryl-[acp] methyl ester. Malonyl-[acp] methyl ester + Malonyl-[acyl-carrier protein] <=> 3-Ketoglutaryl-[acp] methyl ester + CO2 + Acyl-carrier protein (R10115, EC 2.3.1.179). Catalysed by 3-oxoacyl-[acyl-carrier-protein] synthase II: fabF (CBF_3791).
3) 3-Ketoglutaryl-[acp] methyl ester => 3-Hydroxyglutaryl-[acp] methyl ester. 3-Ketoglutaryl-[acp] methyl ester + NADPH + H+ <=> 3-Hydroxyglutaryl-[acp] methyl ester + NADP+ (R10116, EC 1.1.1.100). Catalysed by 3-oxoacyl-[acyl-carrier protein] reductase: fabG-1 (CBF_0550), fabG (CBF_3792).
4) 3-Hydroxyglutaryl-[acp] methyl ester => Enoylglutaryl-[acp] methyl ester. 3-Hydroxyglutaryl-[acp] methyl ester <=> Enoylglutaryl-[acp] methyl ester + H2O (R10117, EC 4.2.1.59). Catalysed by 3-hydroxyacyl-[acyl-carrier-protein] dehydratase: CBF_3789.
5) Enoylglutaryl-[acp] methyl ester => Glutaryl-[acp] methyl ester. Reaction R10118. No gene is listed for this step.
6) Glutaryl-[acp] methyl ester => 3-Ketopimeloyl-[acp] methyl ester. Glutaryl-[acp] methyl ester + Malonyl-[acyl-carrier protein] <=> 3-Ketopimeloyl-[acp] methyl ester + CO2 + Acyl-carrier protein (R10119, EC 2.3.1.179). Catalysed by 3-oxoacyl-[acyl-carrier-protein] synthase II: fabF.
7) 3-Ketopimeloyl-[acp] methyl ester => 3-Hydroxypimeloyl-[acp] methyl ester. 3-Ketopimeloyl-[acp] methyl ester + NADPH + H+ <=> 3-Hydroxypimeloyl-[acp] methyl ester + NADP+ (R10120, EC 1.1.1.100). Catalysed by 3-oxoacyl-[acyl-carrier protein] reductase: fabG-1, fabG.
8) 3-Hydroxypimeloyl-[acp] methyl ester => Enoylpimeloyl-[acp] methyl ester. 3-Hydroxypimeloyl-[acp] methyl ester <=> Enoylpimeloyl-[acp] methyl ester + H2O (R10121, EC 4.2.1.59). Catalysed by 3-hydroxyacyl-[acyl-carrier-protein] dehydratase: CBF_3789.
9) Enoylpimeloyl-[acp] methyl ester => Pimeloyl-[acyl-carrier protein] methyl ester. Reaction R10122. No gene is listed for this step.
10) Pimeloyl-[acyl-carrier protein] methyl ester => Pimeloyl-[acyl-carrier protein]. Reaction R09725. No gene is listed for this step.

## Further reactions
- 7,8-Diaminononanoate => Dethiobiotin. ATP + 7,8-Diaminononanoate + CO2 <=> ADP + Orthophosphate + Dethiobiotin (R03182, EC 6.3.3.3). Catalysed by dethiobiotin synthetase: bioD (CBF_2297).
- Dethiobiotin => Biotin. Dethiobiotin + Sulfur donor + 2 S-Adenosyl-L-methionine + 2 e- + 2 H+ <=> Biotin + 2 L-Methionine + 2 5'-Deoxyadenosine (R01078, EC 2.8.1.6). Catalysed by biotin synthase: bioB (CBF_2298), CBF_3773.
- 8-Amino-7-(carboxyamino)nonanoate => Dethiobiotin. 8-Amino-7-(carboxyamino)nonanoate + ATP <=> Dethiobiotin + ADP + Orthophosphate (R12934, EC 6.3.3.3). Catalysed by dethiobiotin synthetase: bioD.
- Biotin => Biotinyl-5'-AMP. ATP + Biotin <=> Diphosphate + Biotinyl-5'-AMP (R01074, EC 6.3.4.15). Catalysed by BirA family transcriptional regulator, biotin operon repressor / biotin---[acetyl-CoA-carboxylase] ligase: birA (CBF_1177).
- Biotinyl-5'-AMP => Holo-[carboxylase]. Biotinyl-5'-AMP + Apo-[carboxylase] <=> AMP + Holo-[carboxylase] (R05145, EC 6.3.4.15). Catalysed by BirA family transcriptional regulator, biotin operon repressor / biotin---[acetyl-CoA-carboxylase] ligase: birA.
